Path2Models BMID000000140840: genome-scale metabolic model of Helicobacter pylori (strain G27)
Generated automatically from KEGG and MetaCyc with the SuBliMinaL Toolbox for the Path2Models project (PMID 24180668). The file also holds 1197 placeholder transport steps without genes, one for each metabolite, which are not listed.

The model has 1116 reactions, 2334 metabolites and 739 genes. Metabolites by compartment: intracellular 1151, extracellular 1150, biomass 33.
The model assigns no subsystems; reactions are grouped by the KEGG pathway of their KEGG reaction, so a group may be only a fragment of its pathway. Arrows are two-way because the pipeline did not curate directions.

Subsystems (reactions, genes):
- Reactions with no subsystem: 416, 224
- Purine metabolism: 66, 60
- Pyrimidine metabolism: 50, 52
- Fatty acid biosynthesis: 43, 10
- Arginine and proline metabolism: 39, 29
- Glycolysis / Gluconeogenesis: 33, 35
- Amino sugar and nucleotide sugar metabolism: 32, 34
- Cysteine and methionine metabolism: 31, 28
- Phenylalanine, tyrosine and tryptophan biosynthesis: 27, 34
- Aminoacyl-tRNA biosynthesis: 26, 50
- Alanine, aspartate and glutamate metabolism: 25, 28
- Pyruvate metabolism: 23, 26
- Folate biosynthesis: 22, 21
- Methane metabolism: 21, 26
- Pantothenate and CoA biosynthesis: 21, 21
- Pentose phosphate pathway: 20, 29
- Lipopolysaccharide biosynthesis: 20, 29
- Glycine, serine and threonine metabolism: 19, 27
- Citrate cycle (TCA cycle): 19, 20
- Carbon fixation pathways in prokaryotes: 19, 29
- Glyoxylate and dicarboxylate metabolism: 18, 21
- Terpenoid backbone biosynthesis: 17, 21
- One carbon pool by folate: 17, 10
- Biotin metabolism: 17, 13
- Lysine biosynthesis: 16, 22
- Glycerophospholipid metabolism: 16, 25
- Carbon fixation in photosynthetic organisms: 14, 21
- Glutathione metabolism: 14, 11
- Fructose and mannose metabolism: 13, 15
- Valine, leucine and isoleucine biosynthesis: 13, 4
- Peptidoglycan biosynthesis: 13, 18
- Nicotinate and nicotinamide metabolism: 13, 13
- Porphyrin and chlorophyll metabolism: 13, 21
- Thiamine metabolism: 12, 10
- Ubiquinone and other terpenoid-quinone biosynthesis: 11, 7
- Nitrogen metabolism: 11, 13
- Riboflavin metabolism: 11, 13
- Valine, leucine and isoleucine degradation: 10, 14
- Butanoate metabolism: 8, 11
- Vitamin B6 metabolism: 8, 7
- Galactose metabolism: 7, 6
- Biosynthesis of unsaturated fatty acids: 7, 4
- Propanoate metabolism: 7, 12
- Phenylalanine metabolism: 7, 4
- Starch and sucrose metabolism: 6, 6
- Cyanoamino acid metabolism: 6, 7
- D-Glutamine and D-glutamate metabolism: 6, 12
- Selenocompound metabolism: 6, 7
- Benzoate degradation: 5, 3
- Taurine and hypotaurine metabolism: 5, 6
- Glycerolipid metabolism: 5, 8
- Tryptophan metabolism: 4, 4
- Tyrosine metabolism: 4, 2
- Pentose and glucuronate interconversions: 3, 4
- Lysine degradation: 3, 2
- Glucosinolate biosynthesis: 3, 2
- beta-Alanine metabolism: 3, 5
- Polycyclic aromatic hydrocarbon degradation: 3, 1
- Xylene degradation: 3, 2
- Fatty acid elongation: 2, 1
- Fatty acid degradation: 2, 1
- Synthesis and degradation of ketone bodies: 2, 3
- Atrazine degradation: 2, 5
- Sulfur metabolism: 2, 4
- Novobiocin biosynthesis: 2, 3
- Isoquinoline alkaloid biosynthesis: 2, 1
- Tropane, piperidine and pyridine alkaloid biosynthesis: 2, 2
- Styrene degradation: 2, 1
- Dioxin degradation: 2, 1
- D-Alanine metabolism: 2, 3
- Streptomycin biosynthesis: 2, 2
- Butirosin and neomycin biosynthesis: 2, 2
- Monoterpenoid biosynthesis: 2, 0
- Inositol phosphate metabolism: 1, 2
- Benzoxazinoid biosynthesis: 1, 3
- Tetracycline biosynthesis: 1, 4
- Aflatoxin biosynthesis: 1, 4
- Arachidonic acid metabolism: 1, 1
- Zeatin biosynthesis: 1, 1
- Biosynthesis of ansamycins: 1, 1
- Phosphonate and phosphinate metabolism: 1, 1
- Chloroalkane and chloroalkene degradation: 1, 1
- Aminobenzoate degradation: 1, 1
- Nitrotoluene degradation: 1, 4
- Primary bile acid biosynthesis: 1, 0
- Ascorbate and aldarate metabolism: 1, 0
- C5-Branched dibasic acid metabolism: 1, 0
- alpha-Linolenic acid metabolism: 1, 1

Biomass reaction BIOMASS_REACTION: glycine + L-tyrosine zwitterion + L-aspartate(1-) + L-lysinium(1+) + L-threonine zwitterion + L-isoleucine zwitterion + L-leucine zwitterion + L-valine zwitterion + L-argininium(1+) + L-asparagine zwitterion + glutamate(1-) + L-glutamine zwitterion + L-proline + L-histidine zwitterion + L-alanine zwitterion + L-serine + L-cysteine zwitterion + L-methionine zwitterion + L-phenylalanine + L-tryptophan zwitterion + AMP + GMP(3-) + CMP + UMP(2-) + dAMP + dGMP(2-) + dCMP(2-) + dTMP + glycogen + ATP => ADP + phosphate + biomass